# Cardiolipin Biosynthesis CL(18:2(9Z,12Z)/20:0/20:0/22:0) (SMP0099783, PW100806)

Organism: Drosophila melanogaster
Category: Metabolic

## Summary
Cardiolipin (CL) is an important component of the inner mitochondrial membrane where it constitutes about 20% of the total lipid composition. It is essential for the optimal function of numerous enzymes that are involved in mitochondrial energy metabolism (Wikipedia). Cardiolipin biosynthesis occurs mainly in the mitochondria, but there also exists an alternative synthesis route for CDP-diacylglycerol that takes place in the endoplasmic reticulum. This second route may supplement this pathway. All membrane-localized enzymes are coloured dark green in the image. First, dihydroxyacetone phosphate (or glycerone phosphate) from glycolysis is used by the cytosolic enzyme glycerol-3-phosphate dehydrogenase [NAD(+)] to synthesize sn-glycerol 3-phosphate. Second, the mitochondrial outer membrane enzyme glycerol-3-phosphate acyltransferase esterifies an acyl-group to the sn-1 position of sn-glycerol 3-phosphate to form 1-acyl-sn-glycerol 3-phosphate (lysophosphatidic acid or LPA). Third, the enzyme 1-acyl-sn-glycerol-3-phosphate acyltransferase converts LPA into phosphatidic acid (PA or 1,2-diacyl-sn-glycerol 3-phosphate) by esterifying an acyl-group to the sn-2 position of the glycerol backbone. PA is then transferred to the inner mitochondrial membrane to continue cardiolipin synthesis. Fourth, magnesium-dependent phosphatidate cytidylyltransferase catalyzes the conversion of PA into CDP-diacylglycerol. Fifth, CDP-diacylglycerol--glycerol-3-phosphate 3-phosphatidyltransferase synthesizes phosphatidylglycerophosphate (PGP). Sixth, phosphatidylglycerophosphatase and protein-tyrosine phosphatase dephosphorylates PGP to form phosphatidylglycerol (PG). Last, cardiolipin synthase catalyzes the synthesis of cardiolipin by transferring a phosphatidyl group from a second CDP-diacylglycerol to PG. It requires a divalent metal cation cofactor.

## Reactions and transport
1. NADH + Dihydroxyacetone phosphate + Hydrogen Ion => NAD + Glycerol 3-phosphate; catalysed by Glycerol-3-phosphate dehydrogenase [NAD(+)], cytoplasmic (Gpdh)
2. Linoleoyl-CoA + Glycerol 3-phosphate => Coenzyme A + LPA(18:2(9Z,12Z)/0:0); catalysed by BcDNA.GH07066 (mino)
3. Eicosanoyl-CoA + LPA(18:2(9Z,12Z)/0:0) => Coenzyme A + PA(18:2(9Z,12Z)/20:0); catalysed by 1-acyl-sn-glycerol-3-phosphate acyltransferase (Agpat1)
4. Transport: PA(18:2(9Z,12Z)/20:0) [Mitochondrial Outer Membrane] => PA(18:2(9Z,12Z)/20:0) [Mitochondrial Inner Membrane]
5. PA(18:2(9Z,12Z)/20:0) + Cytidine triphosphate => CDP-DG(18:2(9Z,12Z)/20:0) + Pyrophosphate; catalysed by Phosphatidate cytidylyltransferase (CdsA-RA); EC 2.7.7.41
6. CDP-DG(18:2(9Z,12Z)/20:0) + Glycerol 3-phosphate => PGP(18:2(9Z,12Z)/20:0) + Cytidine monophosphate; catalysed by CDP-diacylglycerol--glycerol-3-phosphate 3-phosphatidyltransferase (PL D); EC 2.7.8.5
7. PGP(18:2(9Z,12Z)/20:0) + Water => PG(18:2(9Z,12Z)/20:0) + Phosphate; catalysed by Phosphatidylglycerophosphatase and protein-tyrosine phosphatase 1 (PTPMT1)
8. PG(18:2(9Z,12Z)/20:0) + CDP-DG(20:0/22:0) => Cytidine monophosphate + CL(18:2(9Z,12Z)/20:0/20:0/22:0); catalysed by Probable cardiolipin synthase (CMP-forming) (CLS)

## Linked pathways
Glycolysis via Dihydroxyacetone phosphate

## Proteins
Phosphatidate cytidylyltransferase (CdsA-RA, B6IDT4); BcDNA.GH07066 (mino, Q9Y137); 1-acyl-sn-glycerol-3-phosphate acyltransferase (Agpat1, Q9VYJ4); Glycerol-3-phosphate dehydrogenase [NAD(+)], cytoplasmic (Gpdh, Q9VML0); CDP-diacylglycerol--glycerol-3-phosphate 3-phosphatidyltransferase (PL D, Q9VE36); Phosphatidylglycerophosphatase and protein-tyrosine phosphatase 1 (PTPMT1, Q9VCI6); Probable cardiolipin synthase (CMP-forming) (CLS, Q9VBN4)

## Metabolites
CDP-DG(18:2(9Z,12Z)/20:0); CDP-DG(20:0/22:0); CL(18:2(9Z,12Z)/20:0/20:0/22:0); Coenzyme A; Cytidine monophosphate; Cytidine triphosphate; Dihydroxyacetone phosphate; Eicosanoyl-CoA; Glycerol 3-phosphate; Hydrogen Ion; LPA(18:2(9Z,12Z)/0:0); Linoleoyl-CoA; NAD; NADH; PA(18:2(9Z,12Z)/20:0); PG(18:2(9Z,12Z)/20:0); PGP(18:2(9Z,12Z)/20:0); Phosphate; Pyrophosphate; Water